Exchange and demand reactions in Haemophilus influenzae 2019
Subsystem of 1232659.5 (emmamglass/Bacterial_Pathogens_GENRE_Database), a genome-scale metabolic model of Haemophilus influenzae 2019. It holds 39 reactions.

Boundary reactions, extracellular, both ways: K+; Co3+; Mg; Dethiobiotin; L-Histidine; TPP; Na+; Ca2+; Mn2+; LL-2,6-Diaminopimelate; H+; Phosphate; methymenaquinol 7; Nitrite; L-Alanine; L-Arginine; L-Asparagine; L-Aspartate; L-Cysteine; L-Glutamine; L-Glutamate; Glycine; L-Isoleucine; L-Leucine; L-Lysine; L-Methionine; L-Phenylalanine; L-Proline; L-Serine; L-Threonine; L-Tryptophan; L-Tyrosine; L-Valine; D-Glucose; Co2+; Fe2+; Cl-; Histidine.

Boundary reactions, cytosol, leaves the system: Biomass.